# Metabolic pathways - Galendromus occidentalis (western predatory mite) (part 2 of 8)
KEGG pathway goe01100
Organism: Galendromus occidentalis (western predatory mite) (Eukaryotes > Animals > other Arthropods > Chelicerates)
The steps and any description are KEGG's general ones. This genome's genes are matched to them by orthology.

[Glycolysis (Embden-Meyerhof pathway), glucose => pyruvate (module M00001, complete in this genome)]
(10) Phosphoenolpyruvate <=> Pyruvate. ATP + Pyruvate <=> ADP + Phosphoenolpyruvate (R00200, EC 2.7.1.40). Catalysed by pyruvate kinase: 100904452.

[De novo purine biosynthesis, PRPP + glutamine => IMP (module M00048, complete in this genome)]
(1) 5-Phospho-alpha-D-ribose 1-diphosphate + L-Glutamine <=> 5-Phosphoribosylamine. 5-Phosphoribosylamine + Diphosphate + L-Glutamate <=> L-Glutamine + 5-Phospho-alpha-D-ribose 1-diphosphate + H2O (R01072, EC 2.4.2.14). Catalysed by amidophosphoribosyltransferase: 100903634.
(2) 5-Phosphoribosylamine <=> 5'-Phosphoribosylglycinamide. ATP + 5-Phosphoribosylamine + Glycine <=> ADP + Orthophosphate + 5'-Phosphoribosylglycinamide (R04144, EC 6.3.4.13). Catalysed by phosphoribosylamine--glycine ligase / phosphoribosylglycinamide formyltransferase / phosphoribosylformylglycinamidine cyclo-ligase: Gart (100900096).
(3) 5'-Phosphoribosylglycinamide <=> 5'-Phosphoribosyl-N-formylglycinamide. 10-Formyltetrahydrofolate + 5'-Phosphoribosylglycinamide <=> Tetrahydrofolate + 5'-Phosphoribosyl-N-formylglycinamide (R04325, EC 2.1.2.2). Catalysed by phosphoribosylamine--glycine ligase / phosphoribosylglycinamide formyltransferase / phosphoribosylformylglycinamidine cyclo-ligase: Gart.
(4) 5'-Phosphoribosyl-N-formylglycinamide <=> 2-(Formamido)-N1-(5'-phosphoribosyl)acetamidine. ATP + 5'-Phosphoribosyl-N-formylglycinamide + L-Glutamine + H2O <=> ADP + Orthophosphate + 2-(Formamido)-N1-(5'-phosphoribosyl)acetamidine + L-Glutamate (R04463, EC 6.3.5.3). Catalysed by phosphoribosylformylglycinamidine synthase: Pfas (100899579).
(5) 2-(Formamido)-N1-(5'-phosphoribosyl)acetamidine <=> Aminoimidazole ribotide. ATP + 2-(Formamido)-N1-(5'-phosphoribosyl)acetamidine <=> ADP + Orthophosphate + Aminoimidazole ribotide (R04208, EC 6.3.3.1). Catalysed by phosphoribosylamine--glycine ligase / phosphoribosylglycinamide formyltransferase / phosphoribosylformylglycinamidine cyclo-ligase: Gart.
(6) Aminoimidazole ribotide <=> 5-Carboxyamino-1-(5-phospho-D-ribosyl)imidazole. Reaction R07404. No gene is listed for this step.
(7) 5-Carboxyamino-1-(5-phospho-D-ribosyl)imidazole <=> 1-(5-Phospho-D-ribosyl)-5-amino-4-imidazolecarboxylate. Reaction R07405. No gene is listed for this step.
Alternative to steps 6-7: Aminoimidazole ribotide <=> 1-(5-Phospho-D-ribosyl)-5-amino-4-imidazolecarboxylate. 1-(5-Phospho-D-ribosyl)-5-amino-4-imidazolecarboxylate <=> Aminoimidazole ribotide + CO2 (R04209, EC 4.1.1.21). Catalysed by phosphoribosylaminoimidazole carboxylase / phosphoribosylaminoimidazole-succinocarboxamide synthase: Paics (100897842).
(8) 1-(5-Phospho-D-ribosyl)-5-amino-4-imidazolecarboxylate <=> 1-(5'-Phosphoribosyl)-5-amino-4-(N-succinocarboxamide)-imidazole. ATP + 1-(5-Phospho-D-ribosyl)-5-amino-4-imidazolecarboxylate + L-Aspartate <=> ADP + Orthophosphate + 1-(5'-Phosphoribosyl)-5-amino-4-(N-succinocarboxamide)-imidazole (R04591, EC 6.3.2.6). Catalysed by phosphoribosylaminoimidazole carboxylase / phosphoribosylaminoimidazole-succinocarboxamide synthase: Paics.
(9) 1-(5'-Phosphoribosyl)-5-amino-4-(N-succinocarboxamide)-imidazole <=> 1-(5'-Phosphoribosyl)-5-amino-4-imidazolecarboxamide. 1-(5'-Phosphoribosyl)-5-amino-4-(N-succinocarboxamide)-imidazole <=> Fumarate + 1-(5'-Phosphoribosyl)-5-amino-4-imidazolecarboxamide (R04559, EC 4.3.2.2). Catalysed by adenylosuccinate lyase: Adsl (100897536).
(10) 1-(5'-Phosphoribosyl)-5-amino-4-imidazolecarboxamide <=> 1-(5'-Phosphoribosyl)-5-formamido-4-imidazolecarboxamide. 10-Formyltetrahydrofolate + 1-(5'-Phosphoribosyl)-5-amino-4-imidazolecarboxamide <=> Tetrahydrofolate + 1-(5'-Phosphoribosyl)-5-formamido-4-imidazolecarboxamide (R04560, EC 2.1.2.3). Catalysed by phosphoribosylaminoimidazolecarboxamide formyltransferase / IMP cyclohydrolase: 100908529.
(11) 1-(5'-Phosphoribosyl)-5-formamido-4-imidazolecarboxamide <=> IMP. IMP + H2O <=> 1-(5'-Phosphoribosyl)-5-formamido-4-imidazolecarboxamide (R01127, EC 3.5.4.10). Catalysed by phosphoribosylaminoimidazolecarboxamide formyltransferase / IMP cyclohydrolase: 100908529.

[Methionine salvage pathway (module M00034, complete in this genome)]
(1) L-Methionine <=> S-Adenosyl-L-methionine. Orthophosphate + Diphosphate + S-Adenosyl-L-methionine <=> ATP + L-Methionine + H2O (R00177, EC 2.5.1.6). Catalysed by S-adenosylmethionine synthetase: 100906343, 100906488, 100907982.
(2) S-Adenosyl-L-methionine <=> S-Adenosylmethioninamine. S-Adenosyl-L-methionine + H+ <=> S-Adenosylmethioninamine + CO2 (R00178, EC 4.1.1.50). Catalysed by S-adenosylmethionine decarboxylase: SamDC (100898038).
(3) S-Adenosylmethioninamine <=> 5'-Methylthioadenosine. S-Adenosylmethioninamine + Putrescine <=> 5'-Methylthioadenosine + Spermidine (R01920, EC 2.5.1.16). Catalysed by spermidine synthase: SpdS (100908997).
(4) 5'-Methylthioadenosine <=> 5-Methylthio-D-ribose. Reaction R01401. No gene is listed for this step.
(5) 5-Methylthio-D-ribose <=> S-Methyl-5-thio-D-ribose 1-phosphate. Reaction R04143. No gene is listed for this step.
Alternative to steps 4-5: 5'-Methylthioadenosine <=> S-Methyl-5-thio-D-ribose 1-phosphate. 5'-Methylthioadenosine + Orthophosphate <=> Adenine + S-Methyl-5-thio-D-ribose 1-phosphate (R01402, EC 2.4.2.28). Catalysed by 5'-methylthioadenosine phosphorylase: 100905023.
(6) S-Methyl-5-thio-D-ribose 1-phosphate <=> S-Methyl-5-thio-D-ribulose 1-phosphate (R04420, EC 5.3.1.23). Catalysed by methylthioribose-1-phosphate isomerase: 100903216.
(7) S-Methyl-5-thio-D-ribulose 1-phosphate <=> 2,3-Diketo-5-methylthiopentyl-1-phosphate. S-Methyl-5-thio-D-ribulose 1-phosphate <=> 2,3-Diketo-5-methylthiopentyl-1-phosphate + H2O (R07392, EC 4.2.1.109). Catalysed by methylthioribulose-1-phosphate dehydratase: 100898955.
(8) 2,3-Diketo-5-methylthiopentyl-1-phosphate <=> 2-Hydroxy-3-keto-5-methylthiopentenyl-1-phosphate. Reaction R07393. No gene is listed for this step.
(9) 2-Hydroxy-3-keto-5-methylthiopentenyl-1-phosphate <=> 1,2-Dihydroxy-5-(methylthio)pent-1-en-3-one. Reaction R07394. No gene is listed for this step.
Alternative to steps 8-9: 2,3-Diketo-5-methylthiopentyl-1-phosphate <=> 1,2-Dihydroxy-5-(methylthio)pent-1-en-3-one. 2,3-Diketo-5-methylthiopentyl-1-phosphate + H2O <=> 1,2-Dihydroxy-5-(methylthio)pent-1-en-3-one + Orthophosphate (R07395, EC 3.1.3.77). Catalysed by enolase-phosphatase E1: Enoph (100906187).
(10) 1,2-Dihydroxy-5-(methylthio)pent-1-en-3-one <=> 4-Methylthio-2-oxobutanoic acid. 1,2-Dihydroxy-5-(methylthio)pent-1-en-3-one + Oxygen <=> 4-Methylthio-2-oxobutanoic acid + Formate (R07364, EC 1.13.11.54). Catalysed by 1,2-dihydroxy-3-keto-5-methylthiopentene dioxygenase: Adi1 (100897728).
(11) 4-Methylthio-2-oxobutanoic acid <=> L-Methionine. 4-Methylthio-2-oxobutanoic acid + L-Glutamate <=> L-Methionine + 2-Oxoglutarate (R07396, EC 2.6.1.5). Catalysed by tyrosine aminotransferase: Tat (100901487).

[Leucine degradation, leucine => acetoacetate + acetyl-CoA (module M00036, complete in this genome)]
(1) L-Leucine <=> 4-Methyl-2-oxopentanoate. L-Leucine + 2-Oxoglutarate <=> 4-Methyl-2-oxopentanoate + L-Glutamate (R01090, EC 2.6.1.42). Catalysed by branched-chain amino acid aminotransferase: 100898146, 100909180.
(2) 4-Methyl-2-oxopentanoate + Enzyme N6-(lipoyl)lysine => [Dihydrolipoyllysine-residue (2-methylpropanoyl)transferase] S-(3-methylbutanoyl)dihydrolipoyllysine. 4-Methyl-2-oxopentanoate + Thiamin diphosphate <=> 3-Methyl-1-hydroxybutyl-ThPP + CO2 (R07601, EC 1.2.4.4). Catalysed by 2-oxoisovalerate dehydrogenase E1 component subunit alpha: BckdhA (100898545); 2-oxoisovalerate dehydrogenase E1 component subunit beta: BckdhB (100904168). Then: 3-Methyl-1-hydroxybutyl-ThPP + Enzyme N6-(lipoyl)lysine <=> [Dihydrolipoyllysine-residue (2-methylpropanoyl)transferase] S-(3-methylbutanoyl)dihydrolipoyllysine + Thiamin diphosphate (R07602, EC 1.2.4.4). Catalysed by 2-oxoisovalerate dehydrogenase E1 component subunit alpha: BckdhA; 2-oxoisovalerate dehydrogenase E1 component subunit beta: BckdhB.
(3) [Dihydrolipoyllysine-residue (2-methylpropanoyl)transferase] S-(3-methylbutanoyl)dihydrolipoyllysine <=> 3-Methylbutanoyl-CoA + Enzyme N6-(dihydrolipoyl)lysine. 3-Methylbutanoyl-CoA + Enzyme N6-(dihydrolipoyl)lysine <=> CoA + [Dihydrolipoyllysine-residue (2-methylpropanoyl)transferase] S-(3-methylbutanoyl)dihydrolipoyllysine (R04097, EC 2.3.1.168). Catalysed by 2-oxoisovalerate dehydrogenase E2 component (dihydrolipoyl transacylase): Dbct (100903312).
(4) Enzyme N6-(dihydrolipoyl)lysine <=> Enzyme N6-(lipoyl)lysine. Reaction R07618 (100903386), as in step 6 of module M00009.
(5) From the product of step 3: 3-Methylbutanoyl-CoA <=> 3-Methylcrotonyl-CoA. 3-Methylbutanoyl-CoA + FAD <=> 3-Methylcrotonyl-CoA + FADH2 (R04095, EC 1.3.8.4, 1.3.8.7). Catalysed by acyl-CoA dehydrogenase: 100898465, 100903969; isovaleryl-CoA dehydrogenase: 100908133.
(6) 3-Methylcrotonyl-CoA <=> 3-Methylglutaconyl-CoA. ATP + 3-Methylcrotonyl-CoA + HCO3- <=> ADP + Orthophosphate + 3-Methylglutaconyl-CoA (R04138, EC 6.4.1.4). Catalysed by 3-methylcrotonyl-CoA carboxylase alpha subunit: Mccc1 (100898271); 3-methylcrotonyl-CoA carboxylase beta subunit: Mccc2 (100901031).
(7) 3-Methylglutaconyl-CoA <=> (S)-3-Hydroxy-3-methylglutaryl-CoA. (S)-3-Hydroxy-3-methylglutaryl-CoA <=> 3-Methylglutaconyl-CoA + H2O (R02085, EC 4.2.1.18). Catalysed by methylglutaconyl-CoA hydratase: 100901371.
(8) (S)-3-Hydroxy-3-methylglutaryl-CoA <=> Acetoacetate. (S)-3-Hydroxy-3-methylglutaryl-CoA <=> Acetyl-CoA + Acetoacetate (R01360, EC 4.1.3.4). Catalysed by hydroxymethylglutaryl-CoA lyase: Hmgcl (100908280), 100908667.

[Gluconeogenesis, oxaloacetate => fructose-6P (module M00003, complete in this genome)]
(1) Oxaloacetate <=> Phosphoenolpyruvate. GTP + Oxaloacetate <=> GDP + Phosphoenolpyruvate + CO2 (R00431, EC 4.1.1.32). Catalysed by phosphoenolpyruvate carboxykinase (GTP): 100900548. Alternatively: ITP + Oxaloacetate <=> IDP + Phosphoenolpyruvate + CO2 (R00726, EC 4.1.1.32). Catalysed by phosphoenolpyruvate carboxykinase (GTP): 100900548.
(2) Phosphoenolpyruvate <=> 2-Phospho-D-glycerate. Reaction R00658 (Eno), as in step 9 of module M00001.
(3) 2-Phospho-D-glycerate <=> 3-Phospho-D-glycerate. Reaction R01518 (100900398), as in step 8 of module M00001.
(4) 3-Phospho-D-glycerate <=> 3-Phospho-D-glyceroyl phosphate. Reaction R01512 (Pgk), as in step 7 of module M00001.
(5) 3-Phospho-D-glyceroyl phosphate <=> D-Glyceraldehyde 3-phosphate. Reaction R01061 (100898275), as in step 6 of module M00001.
(6) D-Glyceraldehyde 3-phosphate <=> Glycerone phosphate. Reaction R01015 (Tpi), as in step 5 of module M00001.
(7) Glycerone phosphate + D-Glyceraldehyde 3-phosphate <=> D-Fructose 1,6-bisphosphate. Reaction R01068 (Ald1), as in step 4 of module M00001.
(8) D-Fructose 1,6-bisphosphate <=> D-Fructose 6-phosphate. D-Fructose 1,6-bisphosphate + H2O <=> D-Fructose 6-phosphate + Orthophosphate (R00762, EC 3.1.3.11). Catalysed by fructose-1,6-bisphosphatase I: fbp (100908315).

[Deoxyribonucleotide biosynthesis, ADP/GDP/CDP/UDP => dATP/dGTP/dCTP/dUTP (module M00053, complete in this genome)]
(1) ADP <=> dADP. dADP + Thioredoxin disulfide + H2O <=> Thioredoxin + ADP (R02017, EC 1.17.4.1). Catalysed by ribonucleoside-diphosphate reductase subunit M1: RnrL (100907012); ribonucleoside-diphosphate reductase subunit M2: RnrS (100906482).
(2) dADP <=> dATP. ATP + dADP <=> ADP + dATP (R01137, EC 2.7.4.6). Catalysed by nucleoside-diphosphate kinase: 100897413, awd (100907999).
(3) New starting compound: GDP <=> dGDP. dGDP + Thioredoxin disulfide + H2O <=> GDP + Thioredoxin (R02019, EC 1.17.4.1). Catalysed by ribonucleoside-diphosphate reductase subunit M1: RnrL; ribonucleoside-diphosphate reductase subunit M2: RnrS.
(4) dGDP <=> dGTP. ATP + dGDP <=> ADP + dGTP (R01857, EC 2.7.4.6). Catalysed by nucleoside-diphosphate kinase: 100897413, awd.
(5) New starting compound: CDP <=> dCDP. dCDP + Thioredoxin disulfide + H2O <=> Thioredoxin + CDP (R02024, EC 1.17.4.1). Catalysed by ribonucleoside-diphosphate reductase subunit M1: RnrL; ribonucleoside-diphosphate reductase subunit M2: RnrS.
(6) dCDP <=> dCTP. ATP + dCDP <=> ADP + dCTP (R02326, EC 2.7.4.6). Catalysed by nucleoside-diphosphate kinase: 100897413, awd.
(7) New starting compound: UDP <=> dUDP. dUDP + Thioredoxin disulfide + H2O <=> Thioredoxin + UDP (R02018, EC 1.17.4.1). Catalysed by ribonucleoside-diphosphate reductase subunit M1: RnrL; ribonucleoside-diphosphate reductase subunit M2: RnrS.
(8) dUDP <=> dUTP. ATP + dUDP <=> ADP + dUTP (R02331, EC 2.7.4.6). Catalysed by nucleoside-diphosphate kinase: 100897413, awd.

[beta-Oxidation, peroxisome, VLCFA (module M00861, complete in this genome)]
(1) (6Z,9Z,12Z,15Z,18Z,21Z)-Tetracosahexaenoyl-CoA => (2E,6Z,9Z,12Z,15Z,18Z,21Z)-Tetracosaheptaenoyl-CoA. (6Z,9Z,12Z,15Z,18Z,21Z)-Tetracosahexaenoyl-CoA + Oxygen <=> (2E,6Z,9Z,12Z,15Z,18Z,21Z)-Tetracosaheptaenoyl-CoA + Hydrogen peroxide (R07934, EC 1.3.3.6). Catalysed by acyl-CoA oxidase: 100899676, 100903631.
(2) (2E,6Z,9Z,12Z,15Z,18Z,21Z)-Tetracosaheptaenoyl-CoA => (3R,6Z,9Z,12Z,15Z,18Z,21Z)-3-Hydroxytetracosahexaenoyl-CoA. (3R,6Z,9Z,12Z,15Z,18Z,21Z)-3-Hydroxytetracosahexaenoyl-CoA <=> (2E,6Z,9Z,12Z,15Z,18Z,21Z)-Tetracosaheptaenoyl-CoA + H2O (R07935, EC 4.2.1.119). Catalysed by (3R)-3-hydroxyacyl-CoA dehydrogenase / 3a,7a,12a-trihydroxy-5b-cholest-24-enoyl-CoA hydratase / enoyl-CoA hydratase 2: Mfe2 (100897988).
(3) (3R,6Z,9Z,12Z,15Z,18Z,21Z)-3-Hydroxytetracosahexaenoyl-CoA => (6Z,9Z,12Z,15Z,18Z,21Z)-3-Oxotetracosahexaenoyl-CoA. (3R,6Z,9Z,12Z,15Z,18Z,21Z)-3-Hydroxytetracosahexaenoyl-CoA + NAD+ <=> (6Z,9Z,12Z,15Z,18Z,21Z)-3-Oxotetracosahexaenoyl-CoA + NADH + H+ (R07936, EC 1.1.1.-). Catalysed by (3R)-3-hydroxyacyl-CoA dehydrogenase / 3a,7a,12a-trihydroxy-5b-cholest-24-enoyl-CoA hydratase / enoyl-CoA hydratase 2: Mfe2.
(4) (6Z,9Z,12Z,15Z,18Z,21Z)-3-Oxotetracosahexaenoyl-CoA => (4Z,7Z,10Z,13Z,16Z,19Z)-Docosahexaenoyl-CoA. (4Z,7Z,10Z,13Z,16Z,19Z)-Docosahexaenoyl-CoA + Acetyl-CoA <=> CoA + (6Z,9Z,12Z,15Z,18Z,21Z)-3-Oxotetracosahexaenoyl-CoA (R07937, EC 2.3.1.176). Catalysed by sterol carrier protein 2: 100906287.
(5) New starting compound: (6Z,9Z,12Z,15Z,18Z)-Tetracosapentaenoyl-CoA => (2E,6Z,9Z,12Z,15Z,18Z)-Tetracosahexaenoyl-CoA. (6Z,9Z,12Z,15Z,18Z)-Tetracosapentaenoyl-CoA + Oxygen <=> (2E,6Z,9Z,12Z,15Z,18Z)-Tetracosahexaenoyl-CoA + Hydrogen peroxide (R07950, EC 1.3.3.6). Catalysed by acyl-CoA oxidase: 100899676, 100903631.
(6) (2E,6Z,9Z,12Z,15Z,18Z)-Tetracosahexaenoyl-CoA => (3R,6Z,9Z,12Z,15Z,18Z)-3-Hydroxytetracosapentaenoyl-CoA. (3R,6Z,9Z,12Z,15Z,18Z)-3-Hydroxytetracosapentaenoyl-CoA <=> (2E,6Z,9Z,12Z,15Z,18Z)-Tetracosahexaenoyl-CoA + H2O (R07951, EC 4.2.1.119). Catalysed by (3R)-3-hydroxyacyl-CoA dehydrogenase / 3a,7a,12a-trihydroxy-5b-cholest-24-enoyl-CoA hydratase / enoyl-CoA hydratase 2: Mfe2.
(7) (3R,6Z,9Z,12Z,15Z,18Z)-3-Hydroxytetracosapentaenoyl-CoA => (6Z,9Z,12Z,15Z,18Z)-3-Oxotetracosapentaenoyl-CoA. (3R,6Z,9Z,12Z,15Z,18Z)-3-Hydroxytetracosapentaenoyl-CoA + NAD+ <=> (6Z,9Z,12Z,15Z,18Z)-3-Oxotetracosapentaenoyl-CoA + NADH + H+ (R07952, EC 1.1.1.-). Catalysed by (3R)-3-hydroxyacyl-CoA dehydrogenase / 3a,7a,12a-trihydroxy-5b-cholest-24-enoyl-CoA hydratase / enoyl-CoA hydratase 2: Mfe2.
(8) (6Z,9Z,12Z,15Z,18Z)-3-Oxotetracosapentaenoyl-CoA => (4Z,7Z,10Z,13Z,16Z)-Docosapentaenoyl-CoA. (4Z,7Z,10Z,13Z,16Z)-Docosapentaenoyl-CoA + Acetyl-CoA <=> CoA + (6Z,9Z,12Z,15Z,18Z)-3-Oxotetracosapentaenoyl-CoA (R07953, EC 2.3.1.176). Catalysed by sterol carrier protein 2: 100906287.

[Heme biosynthesis, animals and fungi, glycine => heme (module M00868, complete in this genome)]
(1) Glycine <=> 5-Aminolevulinate. Succinyl-CoA + Glycine <=> 5-Aminolevulinate + CoA + CO2 (R00830, EC 2.3.1.37). Catalysed by 5-aminolevulinate synthase: Alas (100901733).
(2) 5-Aminolevulinate <=> Porphobilinogen. 2 5-Aminolevulinate <=> Porphobilinogen + 2 H2O (R00036, EC 4.2.1.24). Catalysed by porphobilinogen synthase: Pbgs (100897474).
(3) Porphobilinogen <=> Hydroxymethylbilane. 4 Porphobilinogen + H2O <=> Hydroxymethylbilane + 4 Ammonia (R00084, EC 2.5.1.61). Catalysed by hydroxymethylbilane synthase: Hmbs (100904105).
(4) Hydroxymethylbilane <=> Uroporphyrinogen III. Hydroxymethylbilane <=> Uroporphyrinogen III + H2O (R03165, EC 4.2.1.75). Catalysed by uroporphyrinogen-III synthase: 100898018.
(5) Uroporphyrinogen III <=> Coproporphyrinogen III. Uroporphyrinogen III <=> Coproporphyrinogen III + 4 CO2 (R03197, EC 4.1.1.37). Catalysed by uroporphyrinogen decarboxylase: Urod (100899458).
(6) Coproporphyrinogen III <=> Protoporphyrinogen IX. Coproporphyrinogen III + Oxygen <=> Protoporphyrinogen IX + 2 CO2 + 2 H2O (R03220, EC 1.3.3.3). Catalysed by coproporphyrinogen III oxidase: Coprox (100902316).
(7) Protoporphyrinogen IX <=> Protoporphyrin. Protoporphyrinogen IX + 3 Oxygen <=> Protoporphyrin + 3 Hydrogen peroxide (R03222, EC 1.3.3.4). Catalysed by protoporphyrinogen/coproporphyrinogen III oxidase: Ppox (100899121).
(8) Protoporphyrin <=> Heme. Protoporphyrin + Fe2+ <=> Heme + 2 H+ (R00310, EC 4.98.1.1). Catalysed by protoporphyrin/coproporphyrin ferrochelatase: FeCH (100901324).

[NAD biosynthesis, tryptophan => quinolinate => NAD (module M00912, complete in this genome)]
(1) L-Tryptophan <=> L-Formylkynurenine. L-Tryptophan + Oxygen <=> L-Formylkynurenine (R00678, EC 1.13.11.11). Catalysed by tryptophan 2,3-dioxygenase: v (100906640).
(2) L-Formylkynurenine <=> L-Kynurenine. L-Formylkynurenine + H2O <=> Formate + L-Kynurenine (R01959, EC 3.5.1.9). Catalysed by arylformamidase: KFase (100898536).
(3) L-Kynurenine <=> 3-Hydroxy-L-kynurenine. L-Kynurenine + Oxygen + NADPH + H+ <=> 3-Hydroxy-L-kynurenine + NADP+ + H2O (R01960, EC 1.14.13.9). Catalysed by kynurenine 3-monooxygenase: cn (100899019).
(4) 3-Hydroxy-L-kynurenine <=> 3-Hydroxyanthranilate. 3-Hydroxy-L-kynurenine + H2O <=> 3-Hydroxyanthranilate + L-Alanine (R02668, EC 3.7.1.3). Catalysed by kynureninase: 100903094.
(5) 3-Hydroxyanthranilate <=> 2-Amino-3-carboxymuconate semialdehyde. 3-Hydroxyanthranilate + Oxygen <=> 2-Amino-3-carboxymuconate semialdehyde (R02665, EC 1.13.11.6). Catalysed by 3-hydroxyanthranilate 3,4-dioxygenase: 100908954.
(6) 2-Amino-3-carboxymuconate semialdehyde <=> Quinolinate. Quinolinate + H2O <=> 2-Amino-3-carboxymuconate semialdehyde (R04293). Non-enzymatic.
(7) Quinolinate <=> Nicotinate D-ribonucleotide. Nicotinate D-ribonucleotide + Diphosphate + CO2 <=> Quinolinate + 5-Phospho-alpha-D-ribose 1-diphosphate (R03348, EC 2.4.2.19). Catalysed by nicotinate-nucleotide pyrophosphorylase (carboxylating): 100898350.
(8) Nicotinate D-ribonucleotide <=> Deamino-NAD+. ATP + Nicotinate D-ribonucleotide <=> Diphosphate + Deamino-NAD+ (R03005, EC 2.7.7.1, 2.7.7.18). Catalysed by nicotinamide mononucleotide adenylyltransferase: Nmnat (100908677).
(9) Deamino-NAD+ <=> NAD+. ATP + Deamino-NAD+ + L-Glutamine + H2O <=> AMP + Diphosphate + NAD+ + L-Glutamate (R00257, EC 6.3.5.1). Catalysed by NAD+ synthase (glutamine-hydrolysing): Nadsyn (100901338).

[Ubiquinone biosynthesis, eukaryotes, 4-hydroxybenzoate + polyprenyl-PP => ubiquinone (module M00128, complete in this genome)]
(1) 4-Hydroxybenzoate + all-trans-Polyprenyl diphosphate <=> 4-Hydroxy-3-polyprenylbenzoate. all-trans-Polyprenyl diphosphate + 4-Hydroxybenzoate <=> 4-Hydroxy-3-polyprenylbenzoate + Diphosphate (R05000, EC 2.5.1.39). Catalysed by 4-hydroxybenzoate polyprenyltransferase: Coq2 (100909154).
(2) 4-Hydroxy-3-polyprenylbenzoate <=> 3,4-Dihydroxy-5-polyprenylbenzoate. 4-Hydroxy-3-polyprenylbenzoate + 2 Reduced [2Fe-2S] ferredoxin + Oxygen + 2 H+ <=> 3,4-Dihydroxy-5-polyprenylbenzoate + 2 Oxidized [2Fe-2S] ferredoxin + H2O (R08770, EC 1.14.15.45). Catalysed by 4-hydroxy-3-polyprenylbenzoate 5-hydroxylase / 2-methoxy-6-polyprenylphenol 4-hydroxylase: Coq6 (100907266).
(3) 3,4-Dihydroxy-5-polyprenylbenzoate <=> 3-Methoxy-4-hydroxy-5-polyprenylbenzoate. 3,4-Dihydroxy-5-polyprenylbenzoate + S-Adenosyl-L-methionine <=> 3-Methoxy-4-hydroxy-5-polyprenylbenzoate + S-Adenosyl-L-homocysteine (R08771, EC 2.1.1.114). Catalysed by polyprenyldihydroxybenzoate methyltransferase / 3-demethylubiquinol 3-O-methyltransferase: Coq3 (100905107).
(4) 3-Methoxy-4-hydroxy-5-polyprenylbenzoate <=> 2-Polyprenyl-6-methoxyphenol. 3-Methoxy-4-hydroxy-5-polyprenylbenzoate <=> 2-Polyprenyl-6-methoxyphenol + CO2 (R08772, EC 4.1.1.130). Catalysed by 4-hydroxy-3-methoxy-5-polyprenylbenzoate decarboxylase: Coq4 (100899110).
(5) 2-Polyprenyl-6-methoxyphenol <=> 2-Methoxy-6-all-trans-polyprenyl-1,4-benzoquinol. 2-Polyprenyl-6-methoxyphenol + 2 Reduced [2Fe-2S] ferredoxin + Oxygen + 2 H+ <=> 2-Methoxy-6-all-trans-polyprenyl-1,4-benzoquinol + 2 Oxidized [2Fe-2S] ferredoxin + H2O (R13426, EC 1.14.15.46). Catalysed by 4-hydroxy-3-polyprenylbenzoate 5-hydroxylase / 2-methoxy-6-polyprenylphenol 4-hydroxylase: Coq6.
(6) 2-Methoxy-6-all-trans-polyprenyl-1,4-benzoquinol <=> 5-Methoxy-2-methyl-3-(all-trans-polyprenyl)benzene-1,4-diol. S-Adenosyl-L-methionine + 2-Methoxy-6-all-trans-polyprenyl-1,4-benzoquinol <=> S-Adenosyl-L-homocysteine + 5-Methoxy-2-methyl-3-(all-trans-polyprenyl)benzene-1,4-diol (R09737, EC 2.1.1.201). Catalysed by 2-methoxy-6-polyprenyl-1,4-benzoquinol methylase: Coq5 (100900883).
(7) 5-Methoxy-2-methyl-3-(all-trans-polyprenyl)benzene-1,4-diol => 2-Polyprenyl-3-methyl-6-methoxy-1,4-benzoquinone. Reaction R13456. No gene is listed for this step.
(8) 2-Polyprenyl-3-methyl-6-methoxy-1,4-benzoquinone <=> 2-Polyprenyl-3-methyl-5-hydroxy-6-methoxy-1,4-benzoquinone. 2-Polyprenyl-3-methyl-6-methoxy-1,4-benzoquinone + NADH + Oxygen <=> 2-Polyprenyl-3-methyl-5-hydroxy-6-methoxy-1,4-benzoquinone + NAD+ + H2O (R13408, EC 1.14.13.253). Catalysed by 3-demethoxyubiquinone 3-hydroxylase (NADH): Coq7 (100905021).
(9) 2-Polyprenyl-3-methyl-5-hydroxy-6-methoxy-1,4-benzoquinone <=> Ubiquinone. 2-Polyprenyl-3-methyl-5-hydroxy-6-methoxy-1,4-benzoquinone + S-Adenosyl-L-methionine <=> Ubiquinone + S-Adenosyl-L-homocysteine (R08781, EC 2.1.1.64). Catalysed by polyprenyldihydroxybenzoate methyltransferase / 3-demethylubiquinol 3-O-methyltransferase: Coq3.

[Tryptophan metabolism, tryptophan => kynurenine => 2-aminomuconate (module M00038, complete in this genome)]
(1) L-Tryptophan <=> L-Formylkynurenine. Reaction R00678 (v), as in step 1 of module M00912.
(2) L-Formylkynurenine <=> L-Kynurenine. Reaction R01959 (KFase), as in step 2 of module M00912.
(3) L-Kynurenine <=> 3-Hydroxy-L-kynurenine. Reaction R01960 (cn), as in step 3 of module M00912.
(4) 3-Hydroxy-L-kynurenine <=> 3-Hydroxyanthranilate. Reaction R02668 (100903094), as in step 4 of module M00912.
(5) 3-Hydroxyanthranilate <=> 2-Amino-3-carboxymuconate semialdehyde. Reaction R02665 (100908954), as in step 5 of module M00912.
(6) 2-Amino-3-carboxymuconate semialdehyde <=> 2-Aminomuconate semialdehyde. 2-Amino-3-carboxymuconate semialdehyde <=> 2-Aminomuconate semialdehyde + CO2 (R04323, EC 4.1.1.45). Catalysed by aminocarboxymuconate-semialdehyde decarboxylase: 100898297.
(7) 2-Aminomuconate semialdehyde <=> 2-Aminomuconate. 2-Aminomuconate semialdehyde + NAD+ + H2O <=> 2-Aminomuconate + H+ + NADH (R03889, EC 1.2.1.32). Catalysed by aminomuconate-semialdehyde dehydrogenase: 100900273.

[C5 isoprenoid biosynthesis, mevalonate pathway (module M00095, complete in this genome)]
(1) Acetyl-CoA <=> Acetoacetyl-CoA. Reaction R00238 (Acat1, yip2, Mtpbeta), as in step 28 of module M00087.
(2) Acetoacetyl-CoA + Acetyl-CoA <=> (S)-3-Hydroxy-3-methylglutaryl-CoA. (S)-3-Hydroxy-3-methylglutaryl-CoA + CoA <=> Acetyl-CoA + H2O + Acetoacetyl-CoA (R01978, EC 2.3.3.10). Catalysed by hydroxymethylglutaryl-CoA synthase: Hmgs (100899293).
(3) (S)-3-Hydroxy-3-methylglutaryl-CoA <=> (R)-Mevalonate. (R)-Mevalonate + CoA + 2 NADP+ <=> (S)-3-Hydroxy-3-methylglutaryl-CoA + 2 NADPH + 2 H+ (R02082, EC 1.1.1.34). Catalysed by hydroxymethylglutaryl-CoA reductase (NADPH): Hmgcr (100908393).
(4) (R)-Mevalonate <=> (R)-5-Phosphomevalonate. ATP + (R)-Mevalonate <=> ADP + (R)-5-Phosphomevalonate (R02245, EC 2.7.1.36). Catalysed by mevalonate kinase: Mvk (100905832).
(5) (R)-5-Phosphomevalonate <=> (R)-5-Diphosphomevalonate. ATP + (R)-5-Phosphomevalonate <=> ADP + (R)-5-Diphosphomevalonate (R03245, EC 2.7.4.2). Catalysed by phosphomevalonate kinase: 100901979.
(6) (R)-5-Diphosphomevalonate <=> Isopentenyl diphosphate. ATP + (R)-5-Diphosphomevalonate <=> ADP + Orthophosphate + Isopentenyl diphosphate + CO2 (R01121, EC 4.1.1.33). Catalysed by diphosphomevalonate decarboxylase: Mvd (100899886).
(7) Isopentenyl diphosphate <=> Dimethylallyl diphosphate (R01123, EC 5.3.3.2). Catalysed by isopentenyl-diphosphate Delta-isomerase: 100900286, 100904225, 100904360.

[Pyrimidine degradation, uracil => beta-alanine, thymine => 3-aminoisobutanoate (module M00046, complete in this genome)]
(1) Uracil <=> 5,6-Dihydrouracil. 5,6-Dihydrouracil + NADP+ <=> Uracil + NADPH + H+ (R00978, EC 1.3.1.2). Catalysed by dihydropyrimidine dehydrogenase (NADP+): su(r) (100907776).
(2) 5,6-Dihydrouracil <=> 3-Ureidopropionate. 5,6-Dihydrouracil + H2O <=> 3-Ureidopropionate (R02269, EC 3.5.2.2). Catalysed by dihydropyrimidinase: CRMP (100903763).
(3) 3-Ureidopropionate <=> beta-Alanine. 3-Ureidopropionate + H2O <=> beta-Alanine + CO2 + Ammonia (R00905, EC 3.5.1.6). Catalysed by beta-ureidopropionase: pyd3 (100903002).
(4) New starting compound: Thymine <=> (R)-5,6-Dihydrothymine. (R)-5,6-Dihydrothymine + NADP+ <=> Thymine + NADPH + H+ (R01415, EC 1.3.1.2). Catalysed by dihydropyrimidine dehydrogenase (NADP+): su(r).
(5) (R)-5,6-Dihydrothymine <=> (R)-3-Ureidoisobutyrate. (R)-5,6-Dihydrothymine + H2O <=> (R)-3-Ureidoisobutyrate (R03055, EC 3.5.2.2). Catalysed by dihydropyrimidinase: CRMP.
(6) (R)-3-Ureidoisobutyrate <=> (R)-3-Amino-2-methylpropanoate. (R)-3-Ureidoisobutyrate + H2O <=> (R)-3-Amino-2-methylpropanoate + CO2 + Ammonia (R04666, EC 3.5.1.6). Catalysed by beta-ureidopropionase: pyd3.

[Pyrimidine deoxyribonucleotide biosynthesis, UDP => dTTP (module M00938, complete in this genome)]
(1) UDP <=> dUDP. Reaction R02018 (RnrL, RnrS), as in step 7 of module M00053.
(2) dUDP <=> dUTP. Reaction R02331 (100897413, awd), as in step 8 of module M00053.
(3) dUTP <=> dUMP. dUTP + H2O <=> dUMP + Diphosphate (R02100, EC 3.6.1.23). Catalysed by dUTP diphosphatase: dUTPase (100901585).
(4) dUMP <=> dTMP. dUMP + 5,10-Methylenetetrahydrofolate <=> Dihydrofolate + dTMP (R02101, EC 2.1.1.45). Catalysed by thymidylate synthase: Ts (100898086).
(5) dTMP <=> dTDP. ATP + dTMP <=> ADP + dTDP (R02094, EC 2.7.4.9). Catalysed by dTMP kinase: 100908458.
(6) dTDP <=> dTTP. ATP + dTDP <=> ADP + dTTP (R02093, EC 2.7.4.6). Catalysed by nucleoside-diphosphate kinase: 100897413, awd.

[Guanine ribonucleotide biosynthesis, IMP => GDP,GTP (module M00050, complete in this genome)]
(1) IMP <=> Xanthosine 5'-phosphate. IMP + NAD+ + H2O <=> Xanthosine 5'-phosphate + NADH + H+ (R01130, EC 1.1.1.205). Catalysed by IMP dehydrogenase: ras (100900207).
(2) Xanthosine 5'-phosphate <=> GMP. ATP + Xanthosine 5'-phosphate + Ammonia <=> AMP + Diphosphate + GMP (R01230, EC 6.3.5.2). Catalysed by GMP synthase (glutamine-hydrolysing): 100905385, 100909045. Alternatively: ATP + Xanthosine 5'-phosphate + L-Glutamine + H2O <=> AMP + Diphosphate + GMP + L-Glutamate (R01231, EC 6.3.5.2). Catalysed by GMP synthase (glutamine-hydrolysing): 100905385, 100909045.
(3) GMP <=> GDP. ATP + GMP <=> ADP + GDP (R00332, EC 2.7.4.8). Catalysed by guanylate kinase: 100904196, 100904336.
(4) GDP <=> GTP. ATP + GDP <=> ADP + GTP (R00330, EC 2.7.4.6). Catalysed by nucleoside-diphosphate kinase: 100897413, awd.

[Pyrimidine ribonucleotide biosynthesis, UMP => UDP/UTP,CDP/CTP (module M00052, complete in this genome)]
(1) UMP <=> UDP. ATP + UMP <=> ADP + UDP (R00158, EC 2.7.4.14). Catalysed by UMP-CMP kinase: 100904454.
(2) UDP <=> UTP. ATP + UDP <=> ADP + UTP (R00156, EC 2.7.4.6). Catalysed by nucleoside-diphosphate kinase: 100897413, awd.
(3) UTP <=> CTP. ATP + UTP + Ammonia <=> ADP + Orthophosphate + CTP (R00571, EC 6.3.4.2). Catalysed by CTP synthase: Ctps (100907101). Alternatively: ATP + UTP + L-Glutamine + H2O <=> ADP + Orthophosphate + CTP + L-Glutamate (R00573, EC 6.3.4.2). Catalysed by CTP synthase: Ctps.
(4) CTP <=> CDP. ATP + CDP <=> ADP + CTP (R00570, EC 2.7.4.6). Catalysed by nucleoside-diphosphate kinase: 100897413, awd.

[C1-unit interconversion, eukaryotes (module M00141, complete in this genome)]
(1) Tetrahydrofolate <=> 5,10-Methylenetetrahydrofolate. 5,10-Methylenetetrahydrofolate + Glycine + H2O <=> Tetrahydrofolate + L-Serine (R00945, EC 2.1.2.1). Catalysed by glycine hydroxymethyltransferase: Shmt (100908317).
(2) 5,10-Methylenetetrahydrofolate <=> 5,10-Methenyltetrahydrofolate. 5,10-Methylenetetrahydrofolate + NADP+ <=> 5,10-Methenyltetrahydrofolate + NADPH (R01220, EC 1.5.1.5). Catalysed by methylenetetrahydrofolate dehydrogenase (NADP+) / methenyltetrahydrofolate cyclohydrolase / formyltetrahydrofolate synthetase: pug (108863724). Alternatively: 5,10-Methylenetetrahydrofolate + NAD+ <=> 5,10-Methenyltetrahydrofolate + NADH (R01218, EC 1.5.1.15). Catalysed by methylenetetrahydrofolate dehydrogenase(NAD+) / 5,10-methenyltetrahydrofolate cyclohydrolase: 100898454.
(3) 5,10-Methenyltetrahydrofolate <=> 10-Formyltetrahydrofolate. 5,10-Methenyltetrahydrofolate + H2O <=> 10-Formyltetrahydrofolate + H+ (R01655, EC 3.5.4.9). Catalysed by methylenetetrahydrofolate dehydrogenase (NADP+) / methenyltetrahydrofolate cyclohydrolase / formyltetrahydrofolate synthetase: pug; methylenetetrahydrofolate dehydrogenase(NAD+) / 5,10-methenyltetrahydrofolate cyclohydrolase: 100898454.
(4) 10-Formyltetrahydrofolate <=> Tetrahydrofolate. Tetrahydrofolate + Formate + ATP <=> ADP + Orthophosphate + 10-Formyltetrahydrofolate (R00943, EC 6.3.4.3). Catalysed by methylenetetrahydrofolate dehydrogenase (NADP+) / methenyltetrahydrofolate cyclohydrolase / formyltetrahydrofolate synthetase: pug.

[Tyrosine degradation, tyrosine => homogentisate (module M00044, complete in this genome)]
(1) L-Tyrosine <=> 3-(4-Hydroxyphenyl)pyruvate. L-Tyrosine + 2-Oxoglutarate <=> 3-(4-Hydroxyphenyl)pyruvate + L-Glutamate (R00734, EC 2.6.1.1, 2.6.1.5). Catalysed by tyrosine aminotransferase: Tat; aspartate aminotransferase, cytoplasmic: Got1 (100907428); aspartate aminotransferase, mitochondrial: Got2 (100905190), 100908879.
(2) 3-(4-Hydroxyphenyl)pyruvate <=> Homogentisate. 3-(4-Hydroxyphenyl)pyruvate + Oxygen <=> Homogentisate + CO2 (R02521, EC 1.13.11.27). Catalysed by 4-hydroxyphenylpyruvate dioxygenase: Hpd (100900629).
(3) Homogentisate <=> 4-Maleylacetoacetate. Homogentisate + Oxygen <=> 4-Maleylacetoacetate (R02519, EC 1.13.11.5). Catalysed by homogentisate 1,2-dioxygenase: hgo (100908568).
(4) 4-Maleylacetoacetate <=> 4-Fumarylacetoacetate (R03181, EC 5.2.1.2). Catalysed by maleylacetoacetate isomerase: 100899509.
(5) 4-Fumarylacetoacetate <=> Acetoacetate + Fumarate. Acetoacetate + Fumarate <=> 4-Fumarylacetoacetate + H2O (R01364, EC 3.7.1.2). Catalysed by fumarylacetoacetase: Faa (100905027).

[Coenzyme A biosynthesis, pantothenate => CoA (module M00120, complete in this genome)]
(1) Pantothenate <=> D-4'-Phosphopantothenate. ATP + Pantothenate <=> ADP + D-4'-Phosphopantothenate (R03018, EC 2.7.1.33). Catalysed by type II pantothenate kinase: fbl (100901815), 100904260.
(2) D-4'-Phosphopantothenate <=> (R)-4'-Phosphopantothenoyl-L-cysteine. ATP + D-4'-Phosphopantothenate + L-Cysteine <=> AMP + Diphosphate + (R)-4'-Phosphopantothenoyl-L-cysteine (R04230, EC 6.3.2.51). Catalysed by phosphopantothenate---cysteine ligase (ATP): 100900831, 100909261.
(3) (R)-4'-Phosphopantothenoyl-L-cysteine <=> Pantetheine 4'-phosphate. (R)-4'-Phosphopantothenoyl-L-cysteine <=> Pantetheine 4'-phosphate + CO2 (R03269, EC 4.1.1.36). Catalysed by phosphopantothenoylcysteine decarboxylase: 100907832.
(4) Pantetheine 4'-phosphate <=> Dephospho-CoA. ATP + Pantetheine 4'-phosphate <=> Diphosphate + Dephospho-CoA (R03035, EC 2.7.7.3). Catalysed by phosphopantetheine adenylyltransferase / dephospho-CoA kinase: 100902358, 100907700.
(5) Dephospho-CoA <=> CoA. ATP + Dephospho-CoA <=> ADP + CoA (R00130, EC 2.7.1.24). Catalysed by phosphopantetheine adenylyltransferase / dephospho-CoA kinase: 100902358, 100907700.

[Sphingosine biosynthesis (module M00099, complete in this genome)]
(1) Palmitoyl-CoA <=> 3-Dehydrosphinganine. Palmitoyl-CoA + L-Serine <=> 3-Dehydrosphinganine + CoA + CO2 (R01281, EC 2.3.1.50). Catalysed by serine palmitoyltransferase: Spt-I (100901111), lace (100908106).
(2) 3-Dehydrosphinganine <=> Sphinganine. Sphinganine + NADP+ <=> 3-Dehydrosphinganine + NADPH + H+ (R02978, EC 1.1.1.102). Catalysed by 3-dehydrosphinganine reductase: Kdsr (100908624).
(3) Sphinganine <=> Dihydroceramide. Acyl-CoA + Sphinganine <=> CoA + Dihydroceramide (R06517, EC 2.3.1.291, 2.3.1.299). Catalysed by sphingoid base N-stearoyltransferase: 100899424, 100902608; sphingoid base N-palmitoyltransferase: schlank (100907321).
(4) Dihydroceramide <=> N-Acylsphingosine. Dihydroceramide + 2 Ferrocytochrome b5 + Oxygen + 2 H+ <=> N-Acylsphingosine + 2 Ferricytochrome b5 + 2 H2O (R06519, EC 1.14.19.17). Catalysed by sphingolipid 4-desaturase/C4-monooxygenase: ifc (100904968).
(5) N-Acylsphingosine <=> Sphingosine. N-Acylsphingosine + H2O <=> Fatty acid + Sphingosine (R01494, EC 3.5.1.23). Catalysed by acid ceramidase: 100903243.

[N-glycan precursor trimming (module M00073, complete in this genome)]
(1) (Glc)3 (GlcNAc)2 (Man)9 (Asn)1 <=> (Glc)2 (GlcNAc)2 (Man)9 (Asn)1. H2O + G00009 <=> beta-D-Glucose + G00171 (R05979, EC 3.2.1.106). Catalysed by mannosyl-oligosaccharide glucosidase: GCS1 (100901167).
(2) (Glc)2 (GlcNAc)2 (Man)9 (Asn)1 <=> (Glc)1 (GlcNAc)2 (Man)9 (Asn)1. H2O + G00171 <=> D-Glucose + G00010 (R05980, EC 3.2.1.207). Catalysed by mannosyl-oligosaccharide alpha-1,3-glucosidase: GCS2alpha (100905318).
(3) (Glc)1 (GlcNAc)2 (Man)9 (Asn)1 <=> (GlcNAc)2 (Man)9 (Asn)1. H2O + G00010 <=> D-Glucose + G00011 (R05981, EC 3.2.1.207). Catalysed by mannosyl-oligosaccharide alpha-1,3-glucosidase: GCS2alpha.
(4) (GlcNAc)2 (Man)9 (Asn)1 <=> (GlcNAc)2 (Man)8 (Asn)1. H2O + G00011 <=> D-Mannose + G10694 (R06722, EC 3.2.1.209). Catalysed by endoplasmic reticulum Man9GlcNAc2 1,2-alpha-mannosidase: alpha-Man-Ib (100899902).
(5) (GlcNAc)2 (Man)8 (Asn)1 <=> (GlcNAc)2 (Man)5 (Asn)1. G10694 + 3 H2O <=> G00012 + 3 D-Mannose (R12479, EC 3.2.1.113). Catalysed by mannosyl-oligosaccharide alpha-1,2-mannosidase: 100906901.

[Molybdenum cofactor biosynthesis, GTP => molybdenum cofactor (module M00880, complete in this genome)]
(1) GTP <=> (8S)-3',8-Cyclo-7,8-dihydroguanosine 5'-triphosphate. GTP + S-Adenosyl-L-methionine + Reduced acceptor <=> (8S)-3',8-Cyclo-7,8-dihydroguanosine 5'-triphosphate + 5'-Deoxyadenosine + L-Methionine + Acceptor (R09394, EC 4.1.99.22). Catalysed by GTP 3',8-cyclase / cyclic pyranopterin monophosphate synthase: 100900048.
